AGORA2 Porphyromonas gingivalis ATCC 33277: Glycine, serine, alanine, and threonine metabolism
Organism: Porphyromonas gingivalis ATCC 33277
18 reactions and 22 genes.
Reactions are grouped by the subsystem they have in other AGORA2 strains.

reaction | equation | compartment | EC | gene rule | PMID
O3-acetyl-L-serine:pyrazole 1-(2-amino-2-carboxyethyl)transferase | O-Acetyl-L-serine + Pyrazole <=> Acetate + beta-Pyrazol-1-ylalanine + H+ | cytoplasm | - | kdsA [WP_012457460.1] | -
aspartate-semialdehyde dehydrogenase | L-Aspartate 4-semialdehyde + NADP+ + phosphate <=> 4-Phospho-L-aspartate + H+ + NADPH | cytoplasm | 1.2.1.11 | 431947.7.613_2.peg | -
aspartate kinase | L-aspartate + ATP <=> 4-Phospho-L-aspartate + ADP | cytoplasm | 2.7.2.4 | 431947.7.89.peg | -
glycerate dehydrogenase | H+ + 3-hydroxypyruvate + NADH <=> D-glycerate + NAD+ | cytoplasm | 1.1.1.29 | CF001_RS14810 or PGN_RS04475 [WP_012457895.1] | -
O-carbamoyl-L-serine ammonia-lyase (decarboxylating; pyruvate-forming) | H2O + H+ + O-Carbamoyl-L-serine <=> CO2 + 2 Ammonium + Pyruvate | cytoplasm | - | PGN_RS09615 [WP_012458700.1] | -
L-Serine-O-sulfate ammonia-lyase (pyruvate-forming) | H2O + L-Serine O-sulfate <=> H+ + Ammonium + Pyruvate + sulfate | cytoplasm | - | CF001_RS16030 | -
Phosphoserine Transaminase | 3-phosphonatooxypyruvate(3-) + L-glutamate => 2-Oxoglutarate + O-Phospho-L-serine | cytoplasm | 2.6.1.52 | 431947.7.608_2.peg | -
Phosphoserine Phosphatase (L-Serine) | H2O + O-Phospho-L-serine => phosphate + L-serine | cytoplasm | 3.1.3.3 | 431947.7.1257_4.peg or 431947.7.1446_4.peg or 431947.7.682_4.peg | -
Glycine Hydroxymethyltransferase, Reversible | L-serine + 5,6,7,8-Tetrahydrofolate <=> Glycine + H2O + 5,10-Methylenetetrahydrofolate | cytoplasm | 2.1.2.1 | 431947.7.34.peg | -
5-aminolevulinate synthase | Glycine + H+ + Succinyl-CoA => 5-Amino-4-oxopentanoate + CO2 + CoA | cytoplasm | 2.3.1.37 | - | -
glycine-cleavage complex | Glycine + H+ + Lipoylprotein => S-Aminomethyldihydrolipoylprotein + CO2 | cytoplasm | 1.4.4.2 | CF001_RS15640 | -
glycine cleavage complex | S-Aminomethyldihydrolipoylprotein + 5,6,7,8-Tetrahydrofolate => Dihydrolipolprotein + 5,10-Methylenetetrahydrofolate + Ammonium | cytoplasm | 2.1.2.10 | (CF001_RS15155 and CF001_RS12795) or CF001_RS18885 or purN [WP_012458472.1] | -
glycine-cleavage complex | Dihydrolipolprotein + NAD+ => H+ + Lipoylprotein + NADH | cytoplasm | 1.8.1.4 | CF001_RS14215 or (CF001_RS15155 and CF001_RS15640) or unknown genes and CF001_RS15155) | -
glycine C-acetyltransferase | Acetyl-CoA + Glycine <=> L-2-amino-3-oxobutanoic acid + CoA | cytoplasm | 2.3.1.29 | 431947.7.1471_4.peg or 431947.7.1696_5.peg | -
Threonine aldolase | L-threonine => Acetaldehyde + Glycine | cytoplasm | - | 431947.7.1477.peg | -
L-threonine dehydrogenase | NAD+ + L-threonine => L-2-amino-3-oxobutanoic acid + H+ + NADH | cytoplasm | 1.1.1.103 | 431947.7.1359.peg | -
L-Threonine Deaminase | L-threonine => 2-Oxobutanoate + Ammonium | cytoplasm | 4.3.1.19 | - | -
2-Oxobutanoate Dehydrogenase, Cytosolic | 2-Oxobutanoate + CoA + NAD+ => CO2 + NADH + Propanoyl-CoA | cytoplasm | - | - | -